One subsystem of KBase model GCF_001027285.1, a genome-scale metabolic model of Archangium gephyra: 6 reactions and 7 genes.
The model file names no subsystems; reactions are grouped by the subsystem or pathway that their identifiers have in BiGG, VMH, KEGG or MetaCyc, so a group may be only a fragment of its pathway.

- ATP + D-fructose-1-phosphate ⇌ ADP + H+ + D-fructose-1,6-bisphosphate in the cytosol. ATP:D-fructose-1-phosphate 6-phosphotransferase (EC 2.7.1.56), encoded by AA314_RS34305. KEGG R02071.
- NAD + Sorbitol ⇌ NADH + H+ + D-Fructose in the cytosol. D-Glucitol:NAD+ 2-oxidoreductase (EC 1.1.1.124, 1.1.1.138, 1.1.1.14), encoded by AA314_RS48250 and AA314_RS38115. KEGG R00875.
- L-Rhamnulose 1-phosphate ⇌ Glycerone-phosphate + L-Lactaldehyde in the cytosol. L-Rhamnulose-1-phosphate lactaldehyde-lyase (EC 4.1.2.19), encoded by AA314_RS03760. KEGG R02263.
- D-mannose-6-phosphate ⇌ D-Mannose1-phosphate in the cytosol. D-Mannose 6-phosphate 1,6-phosphomutase (EC 5.4.2.8), encoded by AA314_RS38670 and AA314_RS44740. KEGG R01818.
- GTP + D-Mannose1-phosphate ⇌ PPi + GDP-mannose in the cytosol. GTP:alpha-D-mannose-1-phosphate guanylyltransferase (EC 2.7.7.13), encoded by AA314_RS38670. KEGG R00885.
- GDP + D-Mannose1-phosphate ⇌ Phosphate + GDP-mannose in the cytosol. GDP:D-mannose-1-phosphate guanylyltransferase (EC 2.7.7.22), encoded by AA314_RS44795. KEGG R00883.

Subsystem: Fructose and mannose metabolism